A KEGG organism pathway
Organism: Variovorax paradoxus S110 (Prokaryotes > Bacteria > Betaproteobacteria > Variovorax)
Genes are placed on KEGG's reference pathway by orthology. The organism may not use every step.

[Reactions]
Methylphosphonate => alpha-D-Ribose 1-methylphosphonate 5-triphosphate. ATP + Methylphosphonate <=> alpha-D-Ribose 1-methylphosphonate 5-triphosphate + Adenine (R10185, EC 2.7.8.37). Catalysed by alpha-D-ribose 1-methylphosphonate 5-triphosphate synthase subunit PhnL: Vapar_6093; alpha-D-ribose 1-methylphosphonate 5-triphosphate synthase subunit PhnI: Vapar_6096; alpha-D-ribose 1-methylphosphonate 5-triphosphate synthase subunit PhnH: Vapar_6097; alpha-D-ribose 1-methylphosphonate 5-triphosphate synthase subunit PhnG: Vapar_6098.
alpha-D-Ribose 1-methylphosphonate 5-triphosphate => alpha-D-Ribose 1-methylphosphonate 5-phosphate. alpha-D-Ribose 1-methylphosphonate 5-triphosphate + H2O <=> alpha-D-Ribose 1-methylphosphonate 5-phosphate + Diphosphate (R10186, EC 3.6.1.63). Catalysed by alpha-D-ribose 1-methylphosphonate 5-triphosphate diphosphatase: Vapar_6092.
alpha-D-Ribose 1-methylphosphonate 5-phosphate => Methane + alpha-D-Ribose 1,2-cyclic phosphate 5-phosphate. alpha-D-Ribose 1-methylphosphonate 5-phosphate + S-Adenosyl-L-methionine + Reduced acceptor <=> alpha-D-Ribose 1,2-cyclic phosphate 5-phosphate + Methane + L-Methionine + 5'-Deoxyadenosine + Acceptor (R10204, EC 4.7.1.1). Catalysed by alpha-D-ribose 1-methylphosphonate 5-phosphate C-P lyase: Vapar_6095.

The pathway described above: Phosphonate and phosphinate metabolism - Variovorax paradoxus S110
KEGG pathway vap00440
Class: Metabolism > Metabolism of other amino acids
